AGORA 1.03 Acinetobacter junii SH205: Citric acid cycle
Organism: Acinetobacter junii SH205
18 reactions and 18 genes.

1. succinate dehyrdogenase (SUCD4)
   FADH2 + Ubiquinone-8 <=> FAD + Ubiquinol-8  (cytosol)
   Genes: 575587.3.peg.128 and 575587.3.peg.129 and 575587.3.peg.130 and 575587.3.peg.131

2. 3-Carboxy-1-hydroxypropyl-ThPP:lipoamide (3CARLPDH)
   3-Carboxy-1-hydroxypropyl-ThPP + lipoamide <=> S-Succinyldihydrolipoamide + Thiamine diphosphate  (cytosol)
   Genes: 575587.3.peg.132

3. 2-oxoglutarate dehydrogenase (r0163c)
   2-Oxoglutarate + H+ + Thiamine diphosphate => 3-Carboxy-1-hydroxypropyl-ThPP + CO2  (cytosol)
   Genes: 575587.3.peg.132

4. Aconitase (ACONT), EC 4.2.1.3
   Citrate <=> Isocitrate  (cytosol)
   Genes: 575587.3.peg.2592 or 575587.3.peg.667

5. aconitase (half-reaction B, Isocitrate hydro-lyase) (ACONTb), EC 4.2.1.3
   cis-Aconitate + H2O <=> Isocitrate  (cytosol)
   Genes: (575587.3.peg.2592 and 575587.3.peg.667) or 575587.3.peg.667

6. Isocitrate Dehydrogenase (NADP) (ICDHy)
   Isocitrate + NADP+ => 2-Oxoglutarate + CO2 + NADPH  (cytosol)
   Genes: 575587.3.peg.274 or 575587.3.peg.277

7. Isocitrate lyase (ICL), EC 4.1.3.1
   Isocitrate => glyoxylate + Succinate  (cytosol)
   Genes: 575587.3.peg.1360

8. succinate dehydrogenase (SUCD1), EC 1.3.5.1
   FAD + Succinate <=> FADH2 + Fumarate  (cytosol)
   Genes: 575587.3.peg.128 and 575587.3.peg.129 and 575587.3.peg.130 and 575587.3.peg.131

9. fumarate reductase (FRD7)
   Fumarate + Ubiquinol-8 => Ubiquinone-8 + Succinate  (cytosol)

10. succinate dehydrogenase (irreversible) (SUCDi)
   Ubiquinone-8 + Succinate => Fumarate + Ubiquinol-8  (cytosol)
   Genes: 575587.3.peg.128 and 575587.3.peg.129 and 575587.3.peg.130 and 575587.3.peg.131

11. Fumarase (FUM), EC 4.2.1.2
   Fumarate + H2O <=> (S)-malate(2-)  (cytosol)
   Genes: 575587.3.peg.1824 or 575587.3.peg.960

12. Malate Dehydrogenase (MDH), EC 1.1.1.299, 1.1.1.37
   (S)-malate(2-) + NAD+ <=> H+ + NADH + Oxaloacetate  (cytosol)
   Genes: 575587.3.peg.2531

13. citrate synthase (CS), EC 2.3.3.1, 2.3.3.16, 2.3.3.3
   Acetyl-CoA + H2O + Oxaloacetate => Citrate + CoA + H+  (cytosol)

14. aconitase (half-reaction A, Citrate hydro-lyase) (ACONTa), EC 4.2.1.3
   Citrate <=> cis-Aconitate + H2O  (cytosol)
   Genes: (575587.3.peg.2592 and 575587.3.peg.667) or 575587.3.peg.667

15. Oxaloacetate synthase, reversible (OAASr)
   Citrate + CoA + H+ <=> Acetyl-CoA + H2O + Oxaloacetate  (cytosol)
   Genes: 575587.3.peg.127

16. malic enzyme (NAD) (ME1), EC 1.1.1.38, 1.1.1.39
   (S)-malate(2-) + NAD+ => CO2 + NADH + pyruvate  (cytosol)
   Genes: 575587.3.peg.2981

17. succinyl-CoA synthetase (ADP-forming) (SUCOAS), EC 6.2.1.5
   ATP + CoA + Succinate <=> ADP + phosphate + Succinyl-CoA  (cytosol)
   Genes: 575587.3.peg.135 and 575587.3.peg.136

18. succinyl-CoA:enzyme N6-(dihydrolipoyl)lysine S-succinyltransferase, irreversible (r0556ci)
   dihydrolipoamide + Succinyl-CoA => S-Succinyldihydrolipoamide + CoA  (cytosol)
   Genes: 575587.3.peg.133